Pyrimidine synthesis in Yersinia enterocolitica IP 10393
Subsystem of AGORA2 Yersinia enterocolitica IP 10393, a genome-scale metabolic model of Yersinia enterocolitica IP 10393, version 2.01. It holds 23 reactions and 19 genes.

- 2 ATP + L-glutamine + H2O + Bicarbonate -> 2 ADP + Carbamoyl phosphate + L-glutamate + 2 H+ + phosphate in the cytosol. Carbamoyl-Phosphate Synthase (Glutamine-Hydrolysing) (EC 6.3.5.5), encoded by 1243181.3.3654_4.peg or 1243181.3.3655_1.peg.
- L-aspartate + Carbamoyl phosphate -> N-Carbamoyl-L-aspartate + H+ + phosphate in the cytosol. aspartate carbamoyltransferase (EC 2.1.3.2), encoded by 1243181.3.3060_5.peg.
- (S)-dihydroorotate + H2O <-> N-Carbamoyl-L-aspartate + H+ in the cytosol. Dihydroorotase (EC 3.5.2.3), encoded by 1243181.3.2236_6.peg.
- ATP + L-glutamine + H2O + UTP -> ADP + CTP + L-glutamate + 2 H+ + phosphate in the cytosol. CTP Synthase (Glutamine) (EC 6.3.4.2), encoded by 1243181.3.3784_19.peg.
- (S)-dihydroorotate + Ubiquinone-8 -> Orotate + Ubiquinol-8 in the cytosol. dihydoorotic acid dehydrogenase (quinone8) (EC 1.3.5.2), encoded by 1243181.3.358_12.peg.
- Orotate + 5-Phospho-alpha-D-ribose 1-diphosphate -> Orotidine 5-phosphate + Diphosphate in the cytosol. Orotidine-5-phosphate pyrophosphate phosphoribosyltransferase (EC 2.4.2.10), encoded by 1243181.3.1021_13.peg.
- H+ + Orotidine 5-phosphate -> CO2 + UMP in the cytosol. Orotidine-5-Phosphate Decarboxylase (EC 4.1.1.23), encoded by 1243181.3.1718_14.peg.
- (S)-dihydroorotate + Menaquinone 8 -> Menaquinol 8 + Orotate in the cytosol. dihydroorotic acid (menaquinone-8) (EC 1.3.5.2), encoded by 1243181.3.358_12.peg.
- ATP + Uridine -> ADP + H+ + UMP in the cytosol. Uridine Kinase (ATP:Uridine) (EC 2.7.1.213, 2.7.1.48), encoded by D322_RS07970 or WP_005162352.1.
- Cytidine + dCTP -> CMP + dCDP + H+ in the cytosol. cytidine kinase (dCTP:Cytidine) (EC 2.7.1.48), encoded by D322_RS07970.
- Cytidine + dUTP -> CMP + dUDP + H+ in the cytosol. cytidine kinase (dUTP:Cytidine) (EC 2.7.1.48), encoded by D322_RS07970.
- Cytidine + dATP -> CMP + dADP + H+ in the cytosol. cytidine kinase (dATP:Cytidine) (EC 2.7.1.48), encoded by D322_RS07970.
- Cytidine + dGTP -> CMP + dGDP + H+ in the cytosol. cytidine kinase (dGTP:Cytidine) (EC 2.7.1.48), encoded by D322_RS07970.
- Cytidine + dTTP -> CMP + dTDP + H+ in the cytosol. cytidine kinase (dTTP:Cytidine) (EC 2.7.1.48), encoded by D322_RS07970.
- GTP + Uridine -> GDP + H+ + UMP in the cytosol. uridine kinase (GTP:Uridine) (EC 2.7.1.48), encoded by D322_RS07970 or WP_005162352.1.
- ITP(3-) + Uridine -> H+ + IDP(3-) + UMP in the cytosol. uridine kinase (ITP:Uridine) (EC 2.7.1.48), encoded by D322_RS07970 or WP_005162352.1.
- Uridine + UTP -> H+ + UDP + UMP in the cytosol. uridine kinase (UTP:Uridine) (EC 2.7.1.48), encoded by D322_RS07970.
- dCTP + Uridine -> dCDP + H+ + UMP in the cytosol. uridine kinase (dCTP:Uridine) (EC 2.7.1.48), encoded by D322_RS07970.
- dUTP + Uridine -> dUDP + H+ + UMP in the cytosol. uridine kinase (dUTP:Uridine) (EC 2.7.1.48), encoded by D322_RS07970.
- dATP + Uridine -> dADP + H+ + UMP in the cytosol. uridine kinase (dATP:Uridine) (EC 2.7.1.48), encoded by D322_RS07970.
- dGTP + Uridine -> dGDP + H+ + UMP in the cytosol. uridine kinase (dGTP:Uridine) (EC 2.7.1.48), encoded by D322_RS07970.
- dTTP + Uridine -> dTDP + H+ + UMP in the cytosol. uridine kinase (dTTP:Uridine) (EC 2.7.1.48), encoded by D322_RS07970.
- alpha-D-Ribose 5-phosphate + uracil <-> H2O + Pseudouridine 5-phosphate in the cytosol. yUMP synthetase (EC 4.2.1.70), encoded by (D322_RS00240 and D322_RS15955) or (D322_RS16455 and (D322_RS08720 or D322_RS02690) and D322_RS11205 and D322_RS08970 and D322_RS03320 and D322_RS09195).